Pathway: Fatty acid metabolism - Atribacter laminatus
KEGG pathway alam01212
Organism: Atribacter laminatus (Prokaryotes > Bacteria > Atribacterota > Atribacter)
Derived from the reference map by orthology, which does not show that the pathway is active here.
Class: Pathway map

Fatty acid biosynthesis, elongation (module M00083, complete in this genome)
1) Acetyl-[acyl-carrier protein] + Malonyl-[acyl-carrier protein] => Acetoacetyl-[acp]. Acetyl-[acyl-carrier protein] + Malonyl-[acyl-carrier protein] <=> Acetoacetyl-[acp] + CO2 + Acyl-carrier protein (R04355, EC 2.3.1.179). Catalysed by 3-oxoacyl-[acyl-carrier-protein] synthase II: fabF (RT761_01511).
2) Acetoacetyl-[acp] => (3R)-3-Hydroxybutanoyl-[acyl-carrier protein]. (3R)-3-Hydroxybutanoyl-[acyl-carrier protein] + NADP+ <=> Acetoacetyl-[acp] + NADPH + H+ (R04533, EC 1.1.1.100). Catalysed by 3-oxoacyl-[acyl-carrier protein] reductase: fabG_1 (RT761_00083), cpnA (RT761_00635), fabG_2 (RT761_00656), fabG_3 (RT761_01197).
3) (3R)-3-Hydroxybutanoyl-[acyl-carrier protein] => But-2-enoyl-[acyl-carrier protein]. (3R)-3-Hydroxybutanoyl-[acyl-carrier protein] <=> But-2-enoyl-[acyl-carrier protein] + H2O (R04428, EC 4.2.1.59). Catalysed by 3-hydroxyacyl-[acyl-carrier-protein] dehydratase: fabZ (RT761_01509).
4) But-2-enoyl-[acyl-carrier protein] => Butyryl-[acp]. Butyryl-[acp] + NAD+ <=> But-2-enoyl-[acyl-carrier protein] + NADH + H+ (R04429, EC 1.3.1.9). Catalysed by enoyl-[acyl-carrier protein] reductase II: RT761_00085.
5) Butyryl-[acp] + Malonyl-[acyl-carrier protein] => 3-Oxohexanoyl-[acp]. Butyryl-[acp] + Malonyl-[acyl-carrier protein] <=> 3-Oxohexanoyl-[acp] + CO2 + Acyl-carrier protein (R04952, EC 2.3.1.179). Catalysed by 3-oxoacyl-[acyl-carrier-protein] synthase II: fabF.
6) 3-Oxohexanoyl-[acp] => (3R)-3-Hydroxyhexanoyl-[acyl-carrier protein]. (3R)-3-Hydroxyhexanoyl-[acyl-carrier protein] + NADP+ <=> 3-Oxohexanoyl-[acp] + NADPH + H+ (R04953, EC 1.1.1.100). Catalysed by 3-oxoacyl-[acyl-carrier protein] reductase: fabG_1, cpnA, fabG_2, fabG_3.
7) (3R)-3-Hydroxyhexanoyl-[acyl-carrier protein] => trans-Hex-2-enoyl-[acp]. (3R)-3-Hydroxyhexanoyl-[acyl-carrier protein] <=> trans-Hex-2-enoyl-[acp] + H2O (R04954, EC 4.2.1.59). Catalysed by 3-hydroxyacyl-[acyl-carrier-protein] dehydratase: fabZ.
8) trans-Hex-2-enoyl-[acp] => Hexanoyl-[acp]. Hexanoyl-[acp] + NAD+ <=> trans-Hex-2-enoyl-[acp] + NADH + H+ (R04955, EC 1.3.1.9). Catalysed by enoyl-[acyl-carrier protein] reductase II: RT761_00085.
9) Hexanoyl-[acp] + Malonyl-[acyl-carrier protein] => 3-Oxooctanoyl-[acp]. Hexanoyl-[acp] + Malonyl-[acyl-carrier protein] <=> 3-Oxooctanoyl-[acp] + CO2 + Acyl-carrier protein (R04957, EC 2.3.1.179). Catalysed by 3-oxoacyl-[acyl-carrier-protein] synthase II: fabF.
10) 3-Oxooctanoyl-[acp] => (3R)-3-Hydroxyoctanoyl-[acyl-carrier protein]. (3R)-3-Hydroxyoctanoyl-[acyl-carrier protein] + NADP+ <=> 3-Oxooctanoyl-[acp] + NADPH + H+ (R04536, EC 1.1.1.100). Catalysed by 3-oxoacyl-[acyl-carrier protein] reductase: fabG_1, cpnA, fabG_2, fabG_3.
11) (3R)-3-Hydroxyoctanoyl-[acyl-carrier protein] => trans-Oct-2-enoyl-[acp]. (3R)-3-Hydroxyoctanoyl-[acyl-carrier protein] <=> trans-Oct-2-enoyl-[acp] + H2O (R04537, EC 4.2.1.59). Catalysed by 3-hydroxyacyl-[acyl-carrier-protein] dehydratase: fabZ.
12) trans-Oct-2-enoyl-[acp] => Octanoyl-[acp]. Octanoyl-[acp] + NAD+ <=> trans-Oct-2-enoyl-[acp] + NADH + H+ (R04958, EC 1.3.1.9). Catalysed by enoyl-[acyl-carrier protein] reductase II: RT761_00085.
13) Octanoyl-[acp] + Malonyl-[acyl-carrier protein] => 3-Oxodecanoyl-[acp]. Octanoyl-[acp] + Malonyl-[acyl-carrier protein] <=> 3-Oxodecanoyl-[acp] + CO2 + Acyl-carrier protein (R04960, EC 2.3.1.179). Catalysed by 3-oxoacyl-[acyl-carrier-protein] synthase II: fabF.
14) 3-Oxodecanoyl-[acp] => (3R)-3-Hydroxydecanoyl-[acyl-carrier protein]. (3R)-3-Hydroxydecanoyl-[acyl-carrier protein] + NADP+ <=> 3-Oxodecanoyl-[acp] + NADPH (R04534, EC 1.1.1.100). Catalysed by 3-oxoacyl-[acyl-carrier protein] reductase: fabG_1, cpnA, fabG_2, fabG_3.
15) (3R)-3-Hydroxydecanoyl-[acyl-carrier protein] => trans-Dec-2-enoyl-[acp]. (3R)-3-Hydroxydecanoyl-[acyl-carrier protein] <=> trans-Dec-2-enoyl-[acp] + H2O (R04535, EC 4.2.1.59). Catalysed by 3-hydroxyacyl-[acyl-carrier-protein] dehydratase: fabZ.
16) trans-Dec-2-enoyl-[acp] => Decanoyl-[acp]. Decanoyl-[acp] + NAD+ <=> trans-Dec-2-enoyl-[acp] + NADH + H+ (R04961, EC 1.3.1.9). Catalysed by enoyl-[acyl-carrier protein] reductase II: RT761_00085.
17) Decanoyl-[acp] + Malonyl-[acyl-carrier protein] => 3-Oxododecanoyl-[acp]. Decanoyl-[acp] + Malonyl-[acyl-carrier protein] <=> 3-Oxododecanoyl-[acp] + CO2 + Acyl-carrier protein (R04963, EC 2.3.1.179). Catalysed by 3-oxoacyl-[acyl-carrier-protein] synthase II: fabF.
18) 3-Oxododecanoyl-[acp] => (3R)-3-Hydroxydodecanoyl-[acyl-carrier protein]. (3R)-3-Hydroxydodecanoyl-[acyl-carrier protein] + NADP+ <=> 3-Oxododecanoyl-[acp] + NADPH + H+ (R04964, EC 1.1.1.100). Catalysed by 3-oxoacyl-[acyl-carrier protein] reductase: fabG_1, cpnA, fabG_2, fabG_3.
19) (3R)-3-Hydroxydodecanoyl-[acyl-carrier protein] => trans-Dodec-2-enoyl-[acp]. (3R)-3-Hydroxydodecanoyl-[acyl-carrier protein] <=> trans-Dodec-2-enoyl-[acp] + H2O (R04965, EC 4.2.1.59). Catalysed by 3-hydroxyacyl-[acyl-carrier-protein] dehydratase: fabZ.
20) trans-Dodec-2-enoyl-[acp] => Dodecanoyl-[acyl-carrier protein]. Dodecanoyl-[acyl-carrier protein] + NAD+ <=> trans-Dodec-2-enoyl-[acp] + NADH + H+ (R04724, EC 1.3.1.9). Catalysed by enoyl-[acyl-carrier protein] reductase II: RT761_00085.
21) Dodecanoyl-[acyl-carrier protein] + Malonyl-[acyl-carrier protein] => 3-Oxotetradecanoyl-[acp]. Dodecanoyl-[acyl-carrier protein] + Malonyl-[acyl-carrier protein] <=> 3-Oxotetradecanoyl-[acp] + CO2 + Acyl-carrier protein (R04726, EC 2.3.1.179). Catalysed by 3-oxoacyl-[acyl-carrier-protein] synthase II: fabF.
22) 3-Oxotetradecanoyl-[acp] => (3R)-3-Hydroxytetradecanoyl-[acyl-carrier protein]. (3R)-3-Hydroxytetradecanoyl-[acyl-carrier protein] + NADP+ <=> 3-Oxotetradecanoyl-[acp] + NADPH + H+ (R04566, EC 1.1.1.100). Catalysed by 3-oxoacyl-[acyl-carrier protein] reductase: fabG_1, cpnA, fabG_2, fabG_3.
23) (3R)-3-Hydroxytetradecanoyl-[acyl-carrier protein] => trans-Tetradec-2-enoyl-[acp]. (3R)-3-Hydroxytetradecanoyl-[acyl-carrier protein] <=> trans-Tetradec-2-enoyl-[acp] + H2O (R04568, EC 4.2.1.59). Catalysed by 3-hydroxyacyl-[acyl-carrier-protein] dehydratase: fabZ.
24) trans-Tetradec-2-enoyl-[acp] => Tetradecanoyl-[acp]. Tetradecanoyl-[acp] + NAD+ <=> trans-Tetradec-2-enoyl-[acp] + NADH + H+ (R04966, EC 1.3.1.9). Catalysed by enoyl-[acyl-carrier protein] reductase II: RT761_00085.
25) Tetradecanoyl-[acp] + Malonyl-[acyl-carrier protein] => 3-Oxohexadecanoyl-[acp]. Tetradecanoyl-[acp] + Malonyl-[acyl-carrier protein] <=> 3-Oxohexadecanoyl-[acp] + CO2 + Acyl-carrier protein (R04968, EC 2.3.1.179). Catalysed by 3-oxoacyl-[acyl-carrier-protein] synthase II: fabF.
26) 3-Oxohexadecanoyl-[acp] => (3R)-3-Hydroxypalmitoyl-[acyl-carrier protein]. (3R)-3-Hydroxypalmitoyl-[acyl-carrier protein] + NADP+ <=> 3-Oxohexadecanoyl-[acp] + NADPH + H+ (R04543, EC 1.1.1.100). Catalysed by 3-oxoacyl-[acyl-carrier protein] reductase: fabG_1, cpnA, fabG_2, fabG_3.
27) (3R)-3-Hydroxypalmitoyl-[acyl-carrier protein] => trans-Hexadec-2-enoyl-[acp]. (3R)-3-Hydroxypalmitoyl-[acyl-carrier protein] <=> trans-Hexadec-2-enoyl-[acp] + H2O (R04544, EC 4.2.1.59). Catalysed by 3-hydroxyacyl-[acyl-carrier-protein] dehydratase: fabZ.
28) trans-Hexadec-2-enoyl-[acp] => Hexadecanoyl-[acp]. Hexadecanoyl-[acp] + NAD+ <=> trans-Hexadec-2-enoyl-[acp] + NADH + H+ (R04969, EC 1.3.1.9). Catalysed by enoyl-[acyl-carrier protein] reductase II: RT761_00085.

Fatty acid biosynthesis, initiation (module M00082, partly present)
1) Acetyl-CoA => Malonyl-CoA. ATP + Acetyl-CoA + HCO3- <=> ADP + Orthophosphate + Malonyl-CoA (R00742, EC 6.4.1.2). Catalysed by acetyl-CoA carboxylase, biotin carboxylase subunit: accC (RT761_00335).
2) Malonyl-CoA => Malonyl-[acyl-carrier protein]. Malonyl-CoA + Acyl-carrier protein <=> CoA + Malonyl-[acyl-carrier protein] (R01626, EC 2.3.1.39). Catalysed by [acyl-carrier-protein] S-malonyltransferase: fabD (RT761_00084).
3) From the substrate of step 1: Acetyl-CoA => Acetyl-[acyl-carrier protein]. Reaction R01624. No gene is listed for this step.
4) Acetyl-[acyl-carrier protein] + Malonyl-[acyl-carrier protein] => Acetoacetyl-[acp]. Reaction R04355 (fabF), as in step 1 of module M00083.
  Alternative to steps 3-4: Acetyl-CoA + Malonyl-[acyl-carrier protein] => Acetoacetyl-[acp]. Acetyl-CoA + Malonyl-[acyl-carrier protein] <=> Acetoacetyl-[acp] + CoA + CO2 (R10707, EC 2.3.1.180). Catalysed by 3-oxoacyl-[acyl-carrier-protein] synthase III: fabH (RT761_01510).

Further reactions
  Hexadecanoic acid => Palmitoyl-CoA. ATP + Hexadecanoic acid + CoA <=> AMP + Palmitoyl-CoA + Diphosphate (R01280, EC 6.2.1.3). Catalysed by long-chain-fatty-acid---CoA ligase: lcfB (RT761_01322), fadD (RT761_01650).
  Hexadecanoyl-[acp] => 3-Oxostearoyl-[acp]. Hexadecanoyl-[acp] + Malonyl-[acyl-carrier protein] <=> 3-Oxostearoyl-[acp] + Acyl-carrier protein + CO2 (R07762, EC 2.3.1.179). Catalysed by 3-oxoacyl-[acyl-carrier-protein] synthase II: fabF.
  3-Oxostearoyl-[acp] => (3R)-3-Hydroxyoctadecanoyl-[acyl-carrier protein]. 3-Oxostearoyl-[acp] + NADPH + H+ <=> (3R)-3-Hydroxyoctadecanoyl-[acyl-carrier protein] + NADP+ (R07763, EC 1.1.1.100). Catalysed by 3-oxoacyl-[acyl-carrier protein] reductase: fabG_1, cpnA, fabG_2, fabG_3.
  (3R)-3-Hydroxyoctadecanoyl-[acyl-carrier protein] => (2E)-Octadecenoyl-[acp]. (3R)-3-Hydroxyoctadecanoyl-[acyl-carrier protein] <=> (2E)-Octadecenoyl-[acp] + H2O (R07764, EC 2.3.1.-, 4.2.1.-). Catalysed by 3-hydroxyacyl-[acyl-carrier-protein] dehydratase: fabZ.
  (2E)-Octadecenoyl-[acp] => Octadecanoyl-[acyl-carrier protein]. (2E)-Octadecenoyl-[acp] + NADH + H+ <=> Octadecanoyl-[acyl-carrier protein] + NAD+ (R07765, EC 1.3.1.9). Catalysed by enoyl-[acyl-carrier protein] reductase II: RT761_00085.

Modules complete in this genome
  beta-Oxidation, acyl-CoA synthesis (M00086)
  Fatty acid biosynthesis, elongation (M00083)
